Lactobacillus brevis strain 100D8 (Tjmoutinho/Lactobacillus): D-Glutamine and D-glutamate metabolism
Organism: Levilactobacillus brevis
3 reactions and 2 genes.
The model file names no subsystems; reactions are grouped by the subsystem or pathway that their identifiers have in BiGG, VMH, KEGG or MetaCyc, so a group may be only a fragment of its pathway.

1. glutamate racemase, EC 5.1.1.3
   L-Glutamate <-> D-Glutamate  (cytosol)
   Genes: 1580__SBML_DOTySBML_DOT__peg_._1688

2. UDP-N-acetylmuramoyl-L-alanine:D-glutamate ligase(ADP-forming), EC 6.3.2.9
   ATP + D-Glutamate + UDP-N-acetylmuramoyl-L-alanine -> ADP + Phosphate + H+ + UDP-N-acetylmuramoyl-L-alanyl-D-glutamate  (cytosol)
   Genes: 1580__SBML_DOTySBML_DOT__peg_._2229

3. UDP-N-acetylmuramate:L-alanine ligase (ADP-forming), EC 6.3.2.8
   ATP + L-Alanine + UDP-MurNAc -> ADP + Phosphate + H+ + UDP-N-acetylmuramoyl-L-alanine  (cytosol)